Lysine biosynthesis in Bordetella petrii
Subsystem of KBase model GCF_000067205.1, a genome-scale metabolic model of Bordetella petrii. It holds 9 reactions and 5 genes.
The model file names no subsystems; reactions are grouped by the subsystem or pathway that their identifiers have in BiGG, VMH, KEGG or MetaCyc, so a group may be only a fragment of its pathway.

1. L-2-Aminoadipate:2-oxoglutarate aminotransferase (rxn01423_c0), EC 2.6.1.39
   2-Oxoglutarate + L-2-Aminoadipate <=> L-Glutamate + 2-Oxoadipate  (cytosol)
   Genes: BPET_RS24585
   KEGG R01939

2. rxn03012 (rxn03012_c0), EC 3.5.99.-
   L-2-Amino-6-oxopimelate => H2O + H+ + tetrahydrodipicolinate  (cytosol)
   KEGG R04336

3. Succinyl-CoA:2,3,4,5-tetrahydropyridine-2,6-dicarboxylate N-succinyltransferase (rxn03031_c0), EC 2.3.1.117
   CoA + N-Succinyl-L-2-amino-6-oxopimelate => H2O + Succinyl-CoA + tetrahydrodipicolinate  (cytosol)
   Genes: BPET_RS14185
   KEGG R04365

4. N-Succinyl-LL-2,6-diaminoheptanedioate amidohydrolase (rxn01973_c0), EC 3.5.1.18
   H2O + N-Succinyl-L-2,6-diaminopimelate <=> Succinate + LL-2,6-Diaminopimelate  (cytosol)
   Genes: BPET_RS14190
   KEGG R02734

5. LL-2,6-Diaminoheptanedioate 2-epimerase (rxn01974_c0), EC 5.1.1.7
   LL-2,6-Diaminopimelate <=> meso-2,6-Diaminopimelate  (cytosol)
   Genes: BPET_RS24215
   KEGG R02735

6. meso-2,6-diaminoheptanedioate carboxy-lyase (L-lysine-forming) (rxn00313_c0), EC 4.1.1.20
   H+ + meso-2,6-Diaminopimelate => CO2 + L-Lysine  (cytosol)
   Genes: BPET_RS24865
   KEGG R00451

7. UDP-N-acetylmuramoyl-L-alanyl-D-glutamate:(L)-meso-2,6-diaminoheptanedioate gamma-ligase (ADP-forming) (rxn02011_c0), EC 6.3.2.13
   ATP + meso-2,6-Diaminopimelate + UDP-N-acetylmuramoyl-L-alanyl-D-glutamate => ADP + Phosphate + H+ + UDP-N-acetylmuramoyl-L-alanyl-D-gamma-glutamyl-meso-2-6-diaminopimelate  (cytosol)
   KEGG R02788

8. UDP-N-acetylmuramoyl-L-alanyl-D-glutamyl-meso-2,6-diaminoheptanedioate:D-alanyl-D-alanine ligase(ADP-forming) (rxn03164_c0), EC 6.3.2.10, 6.3.2.15
   ATP + Ala-Ala + UDP-N-acetylmuramoyl-L-alanyl-D-gamma-glutamyl-meso-2-6-diaminopimelate => ADP + Phosphate + H+ + UDP-N-acetylmuramoyl-L-alanyl-D-glutamyl-6-carboxy-L-lysyl-D-alanyl- D-alanine  (cytosol)
   KEGG R04617

9. 2,3,4,5-Tetrahydrodipicolinate:NADP+ oxidoreductase (rxn02929_c0), EC 1.3.1.26
   NADPH + H+ + Dihydrodipicolinate => NADP + tetrahydrodipicolinate  (cytosol)
   KEGG R04199